Model Exported from COBRA Toolbox (hongzhonglu/yeast_GEM_multi_omics_analysis): C5-branched dibasic acid metabolism
Organism: Saccharomyces cerevisiae S288C
3 reactions and 1 gene.

reaction | equation | compartment | EC | gene rule | PMID
r_1008: spontaneous cis-aconitate(3-) to trans-aconitate | cis-aconitate <=> trans-aconitate | cytoplasm | - | - | -
r_1009: spontaneous cis-aconitate(3-) to trans-aconitate | cis-aconitate <=> trans-aconitate | cytoplasm | - | - | -
r_1046: trans-aconitate 3-methyltransferase | S-adenosyl-L-methionine + trans-aconitate => (2E)-3-(methoxycarbonyl)pent-2-enedioic acid + S-adenosyl-L-homocysteine | cytoplasm | - | TMT1 [YER175C] | -